One subsystem of AGORA2 Pseudomonas aeruginosa 9BR, a genome-scale metabolic model of Pseudomonas aeruginosa 9BR, version 2.01: 4 reactions and 13 genes.
Reactions are grouped by the subsystem they have in other AGORA2 strains.

reaction | equation | compartment | EC | gene rule | PMID
Aldo-Keto Reductase Family 1, Member D1 (Delta 4-3-Ketosteroid-5-Beta-Reductase) | H+ + NADPH + 7alpha-hydroxycholest-4-en-3-one -> NADP+ + 7alpha-hydroxy-5beta-cholestan-3-one | cytoplasm | 1.3.99.6 | WP_019726030.1 | -
Aldo-Keto Reductase Family 1, Member D1 (Delta 4-3-Ketosteroid-5-Beta-Reductase) | H+ + NADPH + 7alpha,12alpha-Dihydroxycholest-4-en-3-one -> NADP+ + 7alpha,12alpha-dihydroxy-5beta-cholestan-3-one | cytoplasm | 1.3.99.6 | WP_019726030.1 | -
Palmitoyl Coenzyme A Hydrolase | choloyl-CoA(4-) + H2O -> Cholate + CoA + H+ | cytoplasm | - | GW5_RS0104100 | -
Alcohol Dehydrogenase Bile Acid Biosynthesis | NAD+ + 5beta-cholestane-3alpha,7alpha,26-triol <-> H+ + NADH + 3alpha,7alpha-dihydroxy-5beta-cholestan-26-al | cytoplasm | - | WP_009876076.1 or GW5_RS0107915 or GW5_RS0106455 or WP_003113628.1 or GW5_RS0110885 or GW5_RS0111505 or GW5_RS0130050 or GW5_RS0131295 or GW5_RS0112115 or GW5_RS0112615 or WP_003118209.1 | -

Subsystem: Bile acid synthesis